One subsystem of SR (SysBioChalmers/EnzymeConstrained_humanModels), a genome-scale metabolic model of Homo sapiens: 31 reactions and 28 genes.

- acetaldehyde + H2O + NAD+ → acetate + 2 H+ + NADH in the cytosol. HMR_1568 (EC 1.2.1.4, 1.2.1.5), encoded by ALDH1A3. PMID 11790142, 2060039, 2549038, 4387261, 8155713, 8328987.
- malate + NAD+ → CO2 + NADH + pyruvate in the mitochondria. HMR_4087 (EC 1.1.1.38, 1.1.1.39), encoded by ME2 or ME3. PMID 15989682, 16171388, 4407365, 4778267, 7757881, 8106447.
- H+ + NADH + pyruvate ⇌ L-lactate + NAD+ in the mitochondria. HMR_4280 (EC 1.1.1.27), encoded by LDHB or LDHA or UEVLD. PMID 12042361, 17045662, 7449128, 9927705, 18253497.
- ATP + HCO3- + pyruvate → ADP + H+ + OAA + Pi in the mitochondria. HMR_4143 (EC 6.4.1.1), encoded by PC. PMID 12437512, 7918683.
- GTP + OAA → CO2 + GDP + PEP in the mitochondria. HMR_4103 (EC 4.1.1.32), encoded by PCK2. PMID 11851336, 14505680, 728402, 8325643, 8645161.
- malate + NADP+ → CO2 + NADPH + pyruvate in the cytosol. HMR_4089 (EC 1.1.1.38, 1.1.1.40), encoded by RWDD2A. PMID 15989682, 16171388, 1935931, 4407365, 4778267, 7757881, 8106447.
- D-lactate + NAD+ ⇌ H+ + NADH + pyruvate in the cytosol. HMR_8512 (EC 1.1.2.4), encoded by LDHD.
- malate + NADP+ → CO2 + NADPH + pyruvate in the mitochondria. HMR_4091 (EC 1.1.1.38, 1.1.1.40), encoded by ME2 or ME3. PMID 15989682, 16171388, 1935931, 4407365, 4778267, 7757881, 8106447.
- acetyl-CoA + H2O → acetate + CoA + H+ in the cytosol. HMR_4093 (EC 3.1.2.1), encoded by ACOT12. PMID 11322891, 12545200, 16951743, 34392, 6151837, 7696329.
- acetyl-CoA + H2O → acetate + CoA + H+ in the mitochondria. HMR_4095 (EC 3.1.2.1), encoded by ACOT12. PMID 11322891, 12545200, 16951743, 34392, 6151837, 7696329.
- CDP + H+ + PEP → CTP + pyruvate in the cytosol. HMR_4193 (EC 2.7.1.40), encoded by PKM. PMID 1009117, 7154942.
- acetone + H+ + NADPH + O2 → H2O + hydroxyacetone + NADP+ in the cytosol. HMR_8498, encoded by CYP2E1.
- H+ + hydroxyacetone + NADPH + O2 → 2 H2O + methylglyoxal + NADP+ in the cytosol. HMR_8499, encoded by CYP2E1.
- GSH + methylglyoxal → (R)-S-lactoylglutathione in the cytosol. HMR_3853 (EC 4.4.1.5), encoded by GLO1 or GLOD4.
- (R)-S-lactoylglutathione + H2O → D-lactate + GSH + H+ in the cytosol. HMR_3857 (EC 3.1.2.6), encoded by HAGH or HAGHL.
- D-lactate [cytosol] + 2 ferricytochrome C [mitochondria] → 2 ferrocytochrome C [mitochondria] + 2 H+ [cytosol] + pyruvate [cytosol]. (R)-Lactate:Ferricytochrome-C 2-Oxidoreductase (EC 1.1.2.4), encoded by LDHD or CYB5D1.
- (R)-S-lactoylglutathione + H+ + NADH ⇌ D-lactaldehyde + GSH + NAD+ in the cytosol. HMR_8502 (EC 1.1.1.1), encoded by ADH5.
- D-lactaldehyde + H2O + NAD+ → D-lactate + 2 H+ + NADH in the cytosol. HMR_8504 (EC 1.2.1.3), encoded by ALDH3A2 or ALDH1B1 or ALDH9A1.
- D-lactaldehyde + H+ + NADPH → NADP+ + propane-1,2-diol in the cytosol. HMR_8509 (EC 1.1.1.21, 1.1.1.2), encoded by AKR7A2 or AKR1B1 or AKR1A1.
- NAD+ + propane-1,2-diol → D-lactaldehyde + H+ + NADH in the cytosol. HMR_8507, encoded by PTGR3 or ADH5.
- NAD+ + propane-1,2-diol → H+ + lactaldehyde + NADH in the cytosol. HMR_8508, encoded by PTGR3 or ADH5.
- H+ + lactaldehyde + NADPH → NADP+ + propane-1,2-diol in the cytosol. Propane-1, 2-Diol:NAD+ 1-Oxidoreductase (EC 1.1.1.21), encoded by AKR1B1.
- H2O + lactaldehyde + NAD+ → 2 H+ + L-lactate + NADH in the cytosol. HMR_8503 (EC 1.2.1.4, 1.2.1.5), encoded by ALDH3A2 or ALDH9A1 or ALDH1A3.
- 2 ferricytochrome C [mitochondria] + L-lactate [cytosol] → 2 ferrocytochrome C [mitochondria] + 2 H+ [cytosol] + pyruvate [cytosol]. HMR_8514 (EC 1.1.2.4), encoded by LDHD or CYB5D1.
- H+ + methylglyoxal + NADH → lactaldehyde + NAD+ in the cytosol. HMR_3854 (EC 1.1.1.21), encoded by AKR1B1.
- H+ + methylglyoxal + NADPH → hydroxyacetone + NADP+ in the cytosol. HMR_8497 (EC 1.1.1.21, 1.1.1.2), encoded by AKR7A2 or AKR1B1 or AKR1A1.
- H+ + hydroxyacetone + NADPH → NADP+ + propane-1,2-diol in the cytosol. HMR_8500 (EC 1.1.1.21, 1.1.1.2), encoded by AKR7A2 or AKR1B1 or AKR1A1.
- H+ + methylglyoxal + NADPH → D-lactaldehyde + NADP+ in the cytosol. HMR_8501 (EC 1.1.1.79, 1.1.1.81), encoded by GRHPR.
- H2O + lactaldehyde + NAD+ → 2 H+ + L-lactate + NADH in the mitochondria. HMR_8506 (EC 1.2.1.3), encoded by ALDH3A2 or ALDH1B1 or ALDH9A1.
- (R)-S-lactoylglutathione + H2O → D-lactate + GSH + H+ in the mitochondria. HMR_8511 (EC 3.1.2.6), encoded by HAGH or HAGHL.
- DHAP → methylglyoxal + Pi in the cytosol. HMR_8516, encoded by AUH.

Genes: ALDH1A3, GLO1, GLOD4, AKR1B1, HAGH, HAGHL, LDHD, CYB5D1, ME2, ME3, RWDD2A, ACOT12, PCK2, PKM, AKR7A2, AKR1A1, CYP2E1, GRHPR, ADH5, ALDH3A2, ALDH9A1, ALDH1B1, PTGR3, AUH, LDHB, LDHA, UEVLD, PC

Subsystem: Pyruvate metabolism